One subsystem of gapfilled_cpd00008_c0 (C-CoMP-STC/GEM-mit1002), a genome-scale metabolic model of an organism or community that the file does not name: 9 reactions and 9 genes.
The model file names no subsystems; reactions are grouped by the subsystem or pathway that their identifiers have in BiGG, VMH, KEGG or MetaCyc, so a group may be only a fragment of its pathway.

1. 1-Deoxy-D-xylulose-5-phosphate isomeroreductase, EC 1.1.1.267
   NADP + 2-C-methyl-D-erythritol4-phosphate <-> NADPH + H+ + 1-deoxy-D-xylulose5-phosphate  (cytosol)
   Genes: 984

2. (R)-Mevalonate:NADP+ oxidoreductase (CoA acylating), EC 1.1.1.34
   2 NADPH + 2 H+ + HMG-CoA -> 2 NADP + CoA + Mevalonic acid  (cytosol)
   Genes: 3531 or 776

3. 1-hydroxy-2-methyl-2-(E)-butenyl 4-diphosphate reductase (dmpp), EC 1.17.1.2
   NADH + H+ + 1-Hydroxy-2-methyl-2-butenyl 4-diphosphate -> H2O + NAD + DMAPP  (cytosol)
   Genes: 2649

4. CTP: 2-C-Methyl-D-erythritol 4-phosphate cytidylyltransferase, EC 2.7.7.60
   CTP + 2-C-methyl-D-erythritol4-phosphate -> PPi + 4--cytidine5-diphospho-2-C-methyl-D-erythritol  (cytosol)
   Genes: 611

5. ATP:4-(Cytidine 5'-diphospho)-2-C-methyl-D-erythritol 2-phosphotransferase, EC 2.7.1.148
   ATP + 4--cytidine5-diphospho-2-C-methyl-D-erythritol -> ADP + H+ + 2-phospho-4--cytidine5-diphospho-2-C-methyl-D-erythritol  (cytosol)
   Genes: 1449

6. 2-Phospho-4-(cytidine 5'-diphospho)-2-C-methyl-D-erythritol CMP-lyase (cyclizing), EC 4.6.1.12
   2-phospho-4--cytidine5-diphospho-2-C-methyl-D-erythritol <-> CMP + 2-C-methyl-D-erythritol2-4-cyclodiphosphate  (cytosol)
   Genes: 610

7. isopentenyl-diphosphate:NAD(P)+ oxidoreductase, EC 1.17.1.2
   NADPH + H+ + 1-Hydroxy-2-methyl-2-butenyl 4-diphosphate -> H2O + NADP + Isopentenyldiphosphate  (cytosol)
   Genes: 2649

8. Geranyl-diphosphate:isopentenyl-diphosphate geranyltrans-transferase, EC 2.5.1.10
   Isopentenyldiphosphate + Geranyldiphosphate -> PPi + H+ + Farnesyldiphosphate  (cytosol)
   Genes: 2602

9. (2E,6E)-farnesyl-diphosphate:isopentenyl-diphosphate farnesyltranstransferase (adding 5 isopentenyl units), EC 2.5.1.90
   5 Isopentenyldiphosphate + Farnesyldiphosphate -> 5 PPi + 5 H+ + Farnesylfarnesylgeraniol  (cytosol)
   Genes: 559

Genes: 984, 3531, 776, 610, 1449, 2649, 611, 2602, 559

Subsystem: Terpenoid backbone biosynthesis